A KEGG organism pathway
Organism: Vibrio vulnificus YJ016 (Prokaryotes > Bacteria > other Gammaproteobacteria > Vibrio)
Genes are placed on KEGG's reference pathway by orthology. The organism may not use every step.

Reaction sequence 1:
1) L-Tyrosine <=> 3-(4-Hydroxyphenyl)pyruvate. L-Tyrosine + 2-Oxoglutarate <=> 3-(4-Hydroxyphenyl)pyruvate + L-Glutamate (R00734, EC 2.6.1.1, 2.6.1.57, 2.6.1.9). Catalysed by aspartate aminotransferase: VVA0892; histidinol-phosphate aminotransferase: VV1352; aromatic-amino-acid transaminase: VV2096.
2) 3-(4-Hydroxyphenyl)pyruvate => Homogentisate. 3-(4-Hydroxyphenyl)pyruvate + Oxygen <=> Homogentisate + CO2 (R02521, EC 1.13.11.27). Catalysed by 4-hydroxyphenylpyruvate dioxygenase: VV1495.
3) Homogentisate => 4-Maleylacetoacetate. Homogentisate + Oxygen <=> 4-Maleylacetoacetate (R02519, EC 1.13.11.5). Catalysed by homogentisate 1,2-dioxygenase: homogentisate 1;2-dioxygenase (VV1496).
4) 4-Maleylacetoacetate <=> 4-Fumarylacetoacetate (R03181, EC 5.2.1.2). Catalysed by maleylacetoacetate isomerase: VV1498.
5) 4-Fumarylacetoacetate => Acetoacetate + Fumarate. Acetoacetate + Fumarate <=> 4-Fumarylacetoacetate + H2O (R01364, EC 3.7.1.2). Catalysed by fumarylacetoacetate (FAA) hydrolase: VV1497.

Reaction sequence 2:
1) 3,4-Dihydroxyphenylacetate <=> 2-Hydroxy-5-carboxymethylmuconate semialdehyde. 3,4-Dihydroxyphenylacetate + Oxygen <=> 2-Hydroxy-5-carboxymethylmuconate semialdehyde (R03303, EC 1.13.11.15). Catalysed by 3,4-dihydroxyphenylacetate 2,3-dioxygenase: VV1588.
2) 2-Hydroxy-5-carboxymethylmuconate semialdehyde <=> 5-Carboxymethyl-2-hydroxymuconate. 2-Hydroxy-5-carboxymethylmuconate semialdehyde + NAD+ + H2O <=> 5-Carboxymethyl-2-hydroxymuconate + NADH + H+ (R04418, EC 1.2.1.60). Catalysed by 5-carboxymethyl-2-hydroxymuconic-semialdehyde dehydrogenase: VV1585.
3) 5-Carboxymethyl-2-hydroxymuconate <=> 5-Carboxy-2-oxohept-3-enedioate (R04379, EC 5.3.3.10). Catalysed by 5-carboxymethyl-2-hydroxymuconate isomerase: VV3024, VV1586.
4) 5-Carboxy-2-oxohept-3-enedioate => 2-Hydroxyhepta-2,4-dienedioate. 5-Carboxy-2-oxohept-3-enedioate <=> 2-Hydroxyhepta-2,4-dienedioate + CO2 (R04380, EC 4.1.1.68). Catalysed by 5-oxopent-3-ene-1,2,5-tricarboxylate decarboxylase / 2-hydroxyhepta-2,4-diene-1,7-dioate isomerase: VV1584, VV1583.
5) 2-Hydroxyhepta-2,4-dienedioate <=> 2-Oxohept-3-enedioate. 2-Oxohept-3-enedioate <=> 2-Hydroxyhepta-2,4-dienedioate (R04134, EC 5.3.3.-). Catalysed by 5-oxopent-3-ene-1,2,5-tricarboxylate decarboxylase / 2-hydroxyhepta-2,4-diene-1,7-dioate isomerase: VV1584, VV1583.

Further reactions:
- Tyramine => 4-Hydroxyphenylacetaldehyde. Tyramine + H2O + Oxygen <=> 4-Hydroxyphenylacetaldehyde + Ammonia + Hydrogen peroxide (R02382, EC 1.4.3.-). Catalysed by tyramine oxidase subunit A: VV1566; tyramine oxidase subunit B: VV1563.
- 4-Hydroxyphenylacetate => 3,4-Dihydroxyphenylacetate. 4-Hydroxyphenylacetate + Oxygen + NADH + H+ <=> 3,4-Dihydroxyphenylacetate + NAD+ + H2O (R02698, EC 1.14.14.9). Catalysed by flavin reductase (NADH): VV1574; 4-hydroxyphenylacetate 3-monooxygenase: VV1591.
- 2-Hydroxyhepta-2,4-dienedioate => 2,4-Dihydroxyhept-2-enedioate. 2-Hydroxyhepta-2,4-dienedioate + H2O <=> 2,4-Dihydroxyhept-2-enedioate (R06897, EC 4.2.1.-). Catalysed by 2-oxo-hept-3-ene-1,7-dioate hydratase: VV1581.
- 2,4-Dihydroxyhept-2-enedioate => Succinate semialdehyde. Succinate semialdehyde + Pyruvate <=> 2,4-Dihydroxyhept-2-enedioate (R01647, EC 4.1.2.52). Catalysed by 4-hydroxy-2-oxoheptanedioate aldolase: VV1582.
- Succinate semialdehyde => Succinate. Succinate semialdehyde + NAD+ + H2O <=> Succinate + NADH + H+ (R00713, EC 1.2.1.16). Catalysed by succinate-semialdehyde dehydrogenase / glutarate-semialdehyde dehydrogenase: VV1589, VVA0093.
- Succinate semialdehyde => Succinate. Succinate semialdehyde + NADP+ + H2O <=> Succinate + NADPH + H+ (R00714, EC 1.2.1.16, 1.2.1.79). Catalysed by succinate-semialdehyde dehydrogenase / glutarate-semialdehyde dehydrogenase: VV1589, VVA0093.
- 2-Oxohept-3-enedioate => 2,4-Dihydroxyhept-2-enedioate. 2-Oxohept-3-enedioate + H2O <=> 2,4-Dihydroxyhept-2-enedioate (R04132, EC 4.2.1.-). Catalysed by 2-oxo-hept-3-ene-1,7-dioate hydratase: VV1581.
- Dopamine => 3,4-Dihydroxyphenylacetaldehyde. Dopamine + H2O + Oxygen <=> 3,4-Dihydroxyphenylacetaldehyde + Ammonia + Hydrogen peroxide (R04300, EC 1.4.3.-). Catalysed by tyramine oxidase subunit A: VV1566; tyramine oxidase subunit B: VV1563.
- 3-Hydroxyphenylacetate => 3,4-Dihydroxyphenylacetate. 3-Hydroxyphenylacetate + Oxygen + NADH + H+ <=> 3,4-Dihydroxyphenylacetate + NAD+ + H2O (R03299, EC 1.14.14.9). Catalysed by flavin reductase (NADH): VV1574.
- 3,4-Dihydroxyphenylethyleneglycol <=> 3,4-Dihydroxymandelaldehyde. 3,4-Dihydroxyphenylethyleneglycol + NAD+ <=> 3,4-Dihydroxymandelaldehyde + NADH + H+ (R04880, EC 1.1.1.1). Catalysed by alcohol dehydrogenase: VV2175; S-(hydroxymethyl)glutathione dehydrogenase / alcohol dehydrogenase: VV0841; acetaldehyde dehydrogenase / alcohol dehydrogenase: VV1175; alcohol dehydrogenase: VVA0527.

Compounds on the reference map, across all species:
Pyruvate; Succinate; L-Tyrosine; Fumarate; Phenol; Acetoacetate; Succinate semialdehyde; 3,4-Dihydroxy-L-phenylalanine; Tyramine; Hydroquinone; Homogentisate; L-Noradrenaline; 2,5-Dihydroxybenzoate; 4-Hydroxyphenylacetate; L-Adrenaline; 4-Coumarate; Dopaquinone; 4-Maleylacetoacetate; 3,5-Diiodo-L-tyrosine; 4-Fumarylacetoacetate; 3,4-Dihydroxyphenylacetate; 3-(4-Hydroxyphenyl)pyruvate; Maleic acid; L-Dopachrome; Thyroxine; Rosmarinate; Maleylpyruvate; N-Methyltyramine; Triiodothyronine; 3-Fumarylpyruvate; 3-Iodo-L-tyrosine; 2-Oxohept-3-enedioate; 4-Chlorophenylacetate; Dopamine; 4-Hydroxyphenylacetaldehyde; (R)-3-(4-Hydroxyphenyl)lactate; 3,4-Dihydroxyphenylacetaldehyde; 3-(3,4-Dihydroxyphenyl)pyruvate; 5-Carboxy-2-oxohept-3-enedioate; 5,6-Dihydroxyindole-2-carboxylate; 5-Carboxymethyl-2-hydroxymuconate; 3-Amino-3-(4-hydroxyphenyl)propanoate; 2-Hydroxy-5-carboxymethylmuconate semialdehyde; 4-(L-Alanin-3-yl)-2-hydroxy-cis,cis-muconate 6-semialdehyde; 5-(L-Alanin-3-yl)-2-hydroxy-cis,cis-muconate 6-semialdehyde; 4-Hydroxyphenylacetyl-CoA; 2-Hydroxy-3-(4-hydroxyphenyl)propenoate; 3,4-Dihydroxyphenylethyleneglycol; 3,4-Dihydroxymandelaldehyde; 5,6-Dihydroxyindole; Indole-5,6-quinone; 3,4-Dihydroxymandelate; 3-Methoxy-4-hydroxyphenylacetaldehyde; Homovanillate; 3-Methoxy-4-hydroxyphenylglycolaldehyde; 3-Methoxy-4-hydroxymandelate; Gentisate aldehyde; 3-Methoxytyramine; L-Metanephrine; L-Normetanephrine; 3-Hydroxyphenylacetate; 3-Methoxy-4-hydroxyphenylethyleneglycol; 4-Hydroxyphenylacetylglutamic acid; p-Hydroxyphenylacetylglycine; 2-Hydroxyhepta-2,4-dienedioate; 2-Carboxy-2,3-dihydro-5,6-dihydroxyindole; 4-Hydroxyphenylethanol; Salidroside; Stizolobate; Stizolobinate; Hordenine; 2,4-Dihydroxyhept-2-enedioate; 3,4-Dihydroxyphenylpropanoate; Cysteinyldopa; Phaeomelanin; Eumelanin; 5,6-Indolequinone-2-carboxylic acid; (R)-3-(3,4-Dihydroxyphenyl)lactate

Name of this pathway: Tyrosine metabolism - Vibrio vulnificus YJ016
KEGG pathway vvy00350
Class: Metabolism > Amino acid metabolism

Modules complete in this genome:
- Tyrosine degradation, tyrosine => homogentisate (M00044)
- Homoprotocatechuate degradation, homoprotocatechuate => 2-oxohept-3-enedioate (M00533)

Related pathways:
- Citrate cycle (TCA cycle); Phenylalanine metabolism; Phenylalanine, tyrosine and tryptophan biosynthesis; Pyruvate metabolism; Butanoate metabolism
